Fructose and mannose metabolism - Acinetobacter baumannii AB0057
KEGG pathway abn00051
Organism: Acinetobacter baumannii AB0057 (Prokaryotes > Bacteria > other Gammaproteobacteria > Acinetobacter)
Derived from the reference map by orthology, which does not show that the pathway is active here.
Class: Metabolism > Carbohydrate metabolism

Reactions:
* D-Mannose 6-phosphate <=> D-Mannose 1-phosphate (R01818, EC 5.4.2.8). Catalysed by phosphomannomutase: pgm (AB57_06170); phosphomannomutase / phosphoglucomutase: AB57_0935.
* D-Fructose 1,6-bisphosphate => D-Fructose 6-phosphate. D-Fructose 1,6-bisphosphate + H2O <=> D-Fructose 6-phosphate + Orthophosphate (R00762, EC 3.1.3.11). Catalysed by fructose-1,6-bisphosphatase I: AB57_3005.
* D-Fructose 1,6-bisphosphate <=> D-Glyceraldehyde 3-phosphate. D-Fructose 1,6-bisphosphate <=> Glycerone phosphate + D-Glyceraldehyde 3-phosphate (R01068, EC 4.1.2.13). Catalysed by fructose-bisphosphate aldolase, class II: AB57_1789.
* D-Glyceraldehyde 3-phosphate <=> Glycerone phosphate (R01015, EC 5.3.1.1). Catalysed by triosephosphate isomerase (TIM): AB57_0411.
* D-Fructose 1-phosphate <=> Glycerone phosphate + D-Glyceraldehyde (R02568, EC 4.1.2.13). Catalysed by fructose-bisphosphate aldolase, class II: AB57_1789.
* D-Fructose 1-phosphate => D-Fructose 1,6-bisphosphate. ATP + D-Fructose 1-phosphate <=> ADP + D-Fructose 1,6-bisphosphate (R13203, EC 2.7.1.56). Catalysed by 1-phosphofructokinase: AB57_2286.
* D-Fructose => D-Fructose 1-phosphate. Protein N(pi)-phospho-L-histidine + D-Fructose <=> Protein histidine + D-Fructose 1-phosphate (R03232, EC 2.7.1.202). Catalysed by fructose PTS system EIIBC or EIIC component: AB57_2287.
* L-Fuculose 1-phosphate => (S)-Lactaldehyde + Glycerone phosphate. L-Fuculose 1-phosphate <=> Glycerone phosphate + (S)-Lactaldehyde (R02262, EC 4.1.2.17). Catalysed by L-fuculose-phosphate aldolase: AB57_0241.
* L-Fucose => L-Fucono-1,5-lactone. L-Fucose + NAD+ <=> L-Fucono-1,5-lactone + NADH + H+ (R08926, EC 1.1.1.122). Catalysed by D-threo-aldose 1-dehydrogenase: AB57_2577.
